A KEGG organism pathway
Organism: Salmonella enterica subsp. enterica serovar Typhi Ty21a (Prokaryotes > Bacteria > Enterobacteria > Salmonella)
Projected from a reference pathway through KEGG orthologs, so not all of it need apply to this organism.

Reaction sequence 1:
(1) Acetyl-[acyl-carrier protein] + Malonyl-[acyl-carrier protein] => Acetoacetyl-[acp]. Acetyl-[acyl-carrier protein] + Malonyl-[acyl-carrier protein] <=> Acetoacetyl-[acp] + CO2 + Acyl-carrier protein (R04355, EC 2.3.1.179, 2.3.1.41). Catalysed by 3-oxoacyl-[acyl-carrier-protein] synthase I: TY21A_02475; 3-oxoacyl-[acyl-carrier-protein] synthase II: TY21A_08760.
(2) Acetoacetyl-[acp] => (3R)-3-Hydroxybutanoyl-[acyl-carrier protein]. (3R)-3-Hydroxybutanoyl-[acyl-carrier protein] + NADP+ <=> Acetoacetyl-[acp] + NADPH + H+ (R04533, EC 1.1.1.100). Catalysed by 3-oxoacyl-[acyl-carrier protein] reductase: fabG (TY21A_08770).
(3) (3R)-3-Hydroxybutanoyl-[acyl-carrier protein] => But-2-enoyl-[acyl-carrier protein]. (3R)-3-Hydroxybutanoyl-[acyl-carrier protein] <=> But-2-enoyl-[acyl-carrier protein] + H2O (R04428, EC 4.2.1.59). Catalysed by 3-hydroxyacyl-[acyl-carrier protein] dehydratase / trans-2-decenoyl-[acyl-carrier protein] isomerase: TY21A_09445; 3-hydroxyacyl-[acyl-carrier-protein] dehydratase: fabZ (TY21A_01170).
(4) But-2-enoyl-[acyl-carrier protein] => Butyryl-[acp]. Butyryl-[acp] + NAD+ <=> But-2-enoyl-[acyl-carrier protein] + NADH + H+ (R04429, EC 1.3.1.9). Catalysed by enoyl-[acyl-carrier protein] reductase I: TY21A_08175. Alternatively: Butyryl-[acp] + NADP+ <=> But-2-enoyl-[acyl-carrier protein] + NADPH + H+ (R04430, EC 1.3.1.10). Catalysed by enoyl-[acyl-carrier protein] reductase I: TY21A_08175.
(5) Butyryl-[acp] + Malonyl-[acyl-carrier protein] => 3-Oxohexanoyl-[acp]. Butyryl-[acp] + Malonyl-[acyl-carrier protein] <=> 3-Oxohexanoyl-[acp] + CO2 + Acyl-carrier protein (R04952, EC 2.3.1.179, 2.3.1.41). Catalysed by 3-oxoacyl-[acyl-carrier-protein] synthase I: TY21A_02475; 3-oxoacyl-[acyl-carrier-protein] synthase II: TY21A_08760.
(6) 3-Oxohexanoyl-[acp] => (3R)-3-Hydroxyhexanoyl-[acyl-carrier protein]. (3R)-3-Hydroxyhexanoyl-[acyl-carrier protein] + NADP+ <=> 3-Oxohexanoyl-[acp] + NADPH + H+ (R04953, EC 1.1.1.100). Catalysed by 3-oxoacyl-[acyl-carrier protein] reductase: fabG.
(7) (3R)-3-Hydroxyhexanoyl-[acyl-carrier protein] => trans-Hex-2-enoyl-[acp]. (3R)-3-Hydroxyhexanoyl-[acyl-carrier protein] <=> trans-Hex-2-enoyl-[acp] + H2O (R04954, EC 4.2.1.59). Catalysed by 3-hydroxyacyl-[acyl-carrier protein] dehydratase / trans-2-decenoyl-[acyl-carrier protein] isomerase: TY21A_09445; 3-hydroxyacyl-[acyl-carrier-protein] dehydratase: fabZ.
(8) trans-Hex-2-enoyl-[acp] => Hexanoyl-[acp]. Hexanoyl-[acp] + NAD+ <=> trans-Hex-2-enoyl-[acp] + NADH + H+ (R04955, EC 1.3.1.9). Catalysed by enoyl-[acyl-carrier protein] reductase I: TY21A_08175. Alternatively: Hexanoyl-[acp] + NADP+ <=> trans-Hex-2-enoyl-[acp] + NADPH + H+ (R04956, EC 1.3.1.10). Catalysed by enoyl-[acyl-carrier protein] reductase I: TY21A_08175.
(9) Hexanoyl-[acp] + Malonyl-[acyl-carrier protein] => 3-Oxooctanoyl-[acp]. Hexanoyl-[acp] + Malonyl-[acyl-carrier protein] <=> 3-Oxooctanoyl-[acp] + CO2 + Acyl-carrier protein (R04957, EC 2.3.1.179, 2.3.1.41). Catalysed by 3-oxoacyl-[acyl-carrier-protein] synthase I: TY21A_02475; 3-oxoacyl-[acyl-carrier-protein] synthase II: TY21A_08760.
(10) 3-Oxooctanoyl-[acp] => (3R)-3-Hydroxyoctanoyl-[acyl-carrier protein]. (3R)-3-Hydroxyoctanoyl-[acyl-carrier protein] + NADP+ <=> 3-Oxooctanoyl-[acp] + NADPH + H+ (R04536, EC 1.1.1.100). Catalysed by 3-oxoacyl-[acyl-carrier protein] reductase: fabG.
(11) (3R)-3-Hydroxyoctanoyl-[acyl-carrier protein] => trans-Oct-2-enoyl-[acp]. (3R)-3-Hydroxyoctanoyl-[acyl-carrier protein] <=> trans-Oct-2-enoyl-[acp] + H2O (R04537, EC 4.2.1.59). Catalysed by 3-hydroxyacyl-[acyl-carrier protein] dehydratase / trans-2-decenoyl-[acyl-carrier protein] isomerase: TY21A_09445; 3-hydroxyacyl-[acyl-carrier-protein] dehydratase: fabZ.
(12) trans-Oct-2-enoyl-[acp] => Octanoyl-[acp]. Octanoyl-[acp] + NAD+ <=> trans-Oct-2-enoyl-[acp] + NADH + H+ (R04958, EC 1.3.1.9). Catalysed by enoyl-[acyl-carrier protein] reductase I: TY21A_08175. Alternatively: Octanoyl-[acp] + NADP+ <=> trans-Oct-2-enoyl-[acp] + NADPH + H+ (R04959, EC 1.3.1.10). Catalysed by enoyl-[acyl-carrier protein] reductase I: TY21A_08175.
(13) Octanoyl-[acp] + Malonyl-[acyl-carrier protein] => 3-Oxodecanoyl-[acp]. Octanoyl-[acp] + Malonyl-[acyl-carrier protein] <=> 3-Oxodecanoyl-[acp] + CO2 + Acyl-carrier protein (R04960, EC 2.3.1.179, 2.3.1.41). Catalysed by 3-oxoacyl-[acyl-carrier-protein] synthase I: TY21A_02475; 3-oxoacyl-[acyl-carrier-protein] synthase II: TY21A_08760.
(14) 3-Oxodecanoyl-[acp] => (3R)-3-Hydroxydecanoyl-[acyl-carrier protein]. (3R)-3-Hydroxydecanoyl-[acyl-carrier protein] + NADP+ <=> 3-Oxodecanoyl-[acp] + NADPH (R04534, EC 1.1.1.100). Catalysed by 3-oxoacyl-[acyl-carrier protein] reductase: fabG.
(15) (3R)-3-Hydroxydecanoyl-[acyl-carrier protein] => trans-Dec-2-enoyl-[acp]. (3R)-3-Hydroxydecanoyl-[acyl-carrier protein] <=> trans-Dec-2-enoyl-[acp] + H2O (R04535, EC 4.2.1.59). Catalysed by 3-hydroxyacyl-[acyl-carrier protein] dehydratase / trans-2-decenoyl-[acyl-carrier protein] isomerase: TY21A_09445; 3-hydroxyacyl-[acyl-carrier-protein] dehydratase: fabZ.
(16) trans-Dec-2-enoyl-[acp] => Decanoyl-[acp]. Decanoyl-[acp] + NAD+ <=> trans-Dec-2-enoyl-[acp] + NADH + H+ (R04961, EC 1.3.1.9). Catalysed by enoyl-[acyl-carrier protein] reductase I: TY21A_08175. Alternatively: Decanoyl-[acp] + NADP+ <=> trans-Dec-2-enoyl-[acp] + NADPH + H+ (R04962, EC 1.3.1.10). Catalysed by enoyl-[acyl-carrier protein] reductase I: TY21A_08175.
(17) Decanoyl-[acp] + Malonyl-[acyl-carrier protein] => 3-Oxododecanoyl-[acp]. Decanoyl-[acp] + Malonyl-[acyl-carrier protein] <=> 3-Oxododecanoyl-[acp] + CO2 + Acyl-carrier protein (R04963, EC 2.3.1.179, 2.3.1.41). Catalysed by 3-oxoacyl-[acyl-carrier-protein] synthase I: TY21A_02475; 3-oxoacyl-[acyl-carrier-protein] synthase II: TY21A_08760.
(18) 3-Oxododecanoyl-[acp] => (3R)-3-Hydroxydodecanoyl-[acyl-carrier protein]. (3R)-3-Hydroxydodecanoyl-[acyl-carrier protein] + NADP+ <=> 3-Oxododecanoyl-[acp] + NADPH + H+ (R04964, EC 1.1.1.100). Catalysed by 3-oxoacyl-[acyl-carrier protein] reductase: fabG.
(19) (3R)-3-Hydroxydodecanoyl-[acyl-carrier protein] => trans-Dodec-2-enoyl-[acp]. (3R)-3-Hydroxydodecanoyl-[acyl-carrier protein] <=> trans-Dodec-2-enoyl-[acp] + H2O (R04965, EC 4.2.1.59). Catalysed by 3-hydroxyacyl-[acyl-carrier protein] dehydratase / trans-2-decenoyl-[acyl-carrier protein] isomerase: TY21A_09445; 3-hydroxyacyl-[acyl-carrier-protein] dehydratase: fabZ.
(20) trans-Dodec-2-enoyl-[acp] => Dodecanoyl-[acyl-carrier protein]. Dodecanoyl-[acyl-carrier protein] + NAD+ <=> trans-Dodec-2-enoyl-[acp] + NADH + H+ (R04724, EC 1.3.1.9). Catalysed by enoyl-[acyl-carrier protein] reductase I: TY21A_08175. Alternatively: Dodecanoyl-[acyl-carrier protein] + NADP+ <=> trans-Dodec-2-enoyl-[acp] + NADPH + H+ (R04725, EC 1.3.1.10). Catalysed by enoyl-[acyl-carrier protein] reductase I: TY21A_08175.
(21) Dodecanoyl-[acyl-carrier protein] + Malonyl-[acyl-carrier protein] => 3-Oxotetradecanoyl-[acp]. Dodecanoyl-[acyl-carrier protein] + Malonyl-[acyl-carrier protein] <=> 3-Oxotetradecanoyl-[acp] + CO2 + Acyl-carrier protein (R04726, EC 2.3.1.179, 2.3.1.41). Catalysed by 3-oxoacyl-[acyl-carrier-protein] synthase I: TY21A_02475; 3-oxoacyl-[acyl-carrier-protein] synthase II: TY21A_08760.
(22) 3-Oxotetradecanoyl-[acp] => (3R)-3-Hydroxytetradecanoyl-[acyl-carrier protein]. (3R)-3-Hydroxytetradecanoyl-[acyl-carrier protein] + NADP+ <=> 3-Oxotetradecanoyl-[acp] + NADPH + H+ (R04566, EC 1.1.1.100). Catalysed by 3-oxoacyl-[acyl-carrier protein] reductase: fabG.
(23) (3R)-3-Hydroxytetradecanoyl-[acyl-carrier protein] => trans-Tetradec-2-enoyl-[acp]. (3R)-3-Hydroxytetradecanoyl-[acyl-carrier protein] <=> trans-Tetradec-2-enoyl-[acp] + H2O (R04568, EC 4.2.1.59). Catalysed by 3-hydroxyacyl-[acyl-carrier protein] dehydratase / trans-2-decenoyl-[acyl-carrier protein] isomerase: TY21A_09445; 3-hydroxyacyl-[acyl-carrier-protein] dehydratase: fabZ.
(24) trans-Tetradec-2-enoyl-[acp] => Tetradecanoyl-[acp]. Tetradecanoyl-[acp] + NAD+ <=> trans-Tetradec-2-enoyl-[acp] + NADH + H+ (R04966, EC 1.3.1.9). Catalysed by enoyl-[acyl-carrier protein] reductase I: TY21A_08175. Alternatively: Tetradecanoyl-[acp] + NADP+ <=> trans-Tetradec-2-enoyl-[acp] + NADPH + H+ (R04967, EC 1.3.1.10). Catalysed by enoyl-[acyl-carrier protein] reductase I: TY21A_08175.
(25) Tetradecanoyl-[acp] + Malonyl-[acyl-carrier protein] => 3-Oxohexadecanoyl-[acp]. Tetradecanoyl-[acp] + Malonyl-[acyl-carrier protein] <=> 3-Oxohexadecanoyl-[acp] + CO2 + Acyl-carrier protein (R04968, EC 2.3.1.179, 2.3.1.41). Catalysed by 3-oxoacyl-[acyl-carrier-protein] synthase I: TY21A_02475; 3-oxoacyl-[acyl-carrier-protein] synthase II: TY21A_08760.
(26) 3-Oxohexadecanoyl-[acp] => (3R)-3-Hydroxypalmitoyl-[acyl-carrier protein]. (3R)-3-Hydroxypalmitoyl-[acyl-carrier protein] + NADP+ <=> 3-Oxohexadecanoyl-[acp] + NADPH + H+ (R04543, EC 1.1.1.100). Catalysed by 3-oxoacyl-[acyl-carrier protein] reductase: fabG.
(27) (3R)-3-Hydroxypalmitoyl-[acyl-carrier protein] => trans-Hexadec-2-enoyl-[acp]. (3R)-3-Hydroxypalmitoyl-[acyl-carrier protein] <=> trans-Hexadec-2-enoyl-[acp] + H2O (R04544, EC 4.2.1.59). Catalysed by 3-hydroxyacyl-[acyl-carrier protein] dehydratase / trans-2-decenoyl-[acyl-carrier protein] isomerase: TY21A_09445; 3-hydroxyacyl-[acyl-carrier-protein] dehydratase: fabZ.
(28) trans-Hexadec-2-enoyl-[acp] => Hexadecanoyl-[acp]. Hexadecanoyl-[acp] + NAD+ <=> trans-Hexadec-2-enoyl-[acp] + NADH + H+ (R04969, EC 1.3.1.9). Catalysed by enoyl-[acyl-carrier protein] reductase I: TY21A_08175. Alternatively: Hexadecanoyl-[acp] + NADP+ <=> trans-Hexadec-2-enoyl-[acp] + NADPH + H+ (R04970, EC 1.3.1.10). Catalysed by enoyl-[acyl-carrier protein] reductase I: TY21A_08175.

Reaction sequence 2 (genes listed for only part of it):
(1) Palmitoyl-CoA => trans-Hexadec-2-enoyl-CoA. Palmitoyl-CoA + FAD <=> trans-Hexadec-2-enoyl-CoA + FADH2 (R01279, EC 1.3.99.-). Catalysed by acyl-CoA dehydrogenase: fadE (TY21A_12900).
(2) trans-Hexadec-2-enoyl-CoA <=> (S)-3-Hydroxyhexadecanoyl-CoA. (S)-3-Hydroxyhexadecanoyl-CoA <=> trans-Hexadec-2-enoyl-CoA + H2O (R04738, EC 4.2.1.17). Catalysed by 3-hydroxyacyl-CoA dehydrogenase / enoyl-CoA hydratase / 3-hydroxybutyryl-CoA epimerase: fadJ (TY21A_02420); 3-hydroxyacyl-CoA dehydrogenase / enoyl-CoA hydratase / 3-hydroxybutyryl-CoA epimerase / enoyl-CoA isomerase: fadB (TY21A_16800).
(3) (S)-3-Hydroxyhexadecanoyl-CoA <=> 3-Oxopalmitoyl-CoA. (S)-3-Hydroxyhexadecanoyl-CoA + NAD+ <=> 3-Oxopalmitoyl-CoA + NADH + H+ (R04737, EC 1.1.1.35). Catalysed by 3-hydroxyacyl-CoA dehydrogenase / enoyl-CoA hydratase / 3-hydroxybutyryl-CoA epimerase: fadJ; 3-hydroxyacyl-CoA dehydrogenase / enoyl-CoA hydratase / 3-hydroxybutyryl-CoA epimerase / enoyl-CoA isomerase: fadB.
(4) 3-Oxopalmitoyl-CoA <=> Tetradecanoyl-CoA + Acetyl-CoA. Tetradecanoyl-CoA + Acetyl-CoA <=> CoA + 3-Oxopalmitoyl-CoA (R03991, EC 2.3.1.16). Catalysed by acetyl-CoA acyltransferase: fadI (TY21A_02415), fadA (TY21A_16805).
(5) Tetradecanoyl-CoA => trans-Tetradec-2-enoyl-CoA. Tetradecanoyl-CoA + FAD <=> trans-Tetradec-2-enoyl-CoA + FADH2 (R03990, EC 1.3.99.-). Catalysed by acyl-CoA dehydrogenase: fadE.
(6) trans-Tetradec-2-enoyl-CoA <=> (S)-3-Hydroxytetradecanoyl-CoA. (S)-3-Hydroxytetradecanoyl-CoA <=> trans-Tetradec-2-enoyl-CoA + H2O (R04740, EC 4.2.1.17). Catalysed by 3-hydroxyacyl-CoA dehydrogenase / enoyl-CoA hydratase / 3-hydroxybutyryl-CoA epimerase: fadJ; 3-hydroxyacyl-CoA dehydrogenase / enoyl-CoA hydratase / 3-hydroxybutyryl-CoA epimerase / enoyl-CoA isomerase: fadB.
(7) (S)-3-Hydroxytetradecanoyl-CoA <=> 3-Oxotetradecanoyl-CoA. (S)-3-Hydroxytetradecanoyl-CoA + NAD+ <=> 3-Oxotetradecanoyl-CoA + NADH (R04739, EC 1.1.1.35). Catalysed by 3-hydroxyacyl-CoA dehydrogenase / enoyl-CoA hydratase / 3-hydroxybutyryl-CoA epimerase: fadJ; 3-hydroxyacyl-CoA dehydrogenase / enoyl-CoA hydratase / 3-hydroxybutyryl-CoA epimerase / enoyl-CoA isomerase: fadB.
(8) 3-Oxotetradecanoyl-CoA <=> Lauroyl-CoA + Acetyl-CoA. Lauroyl-CoA + Acetyl-CoA <=> CoA + 3-Oxotetradecanoyl-CoA (R03858, EC 2.3.1.16). Catalysed by acetyl-CoA acyltransferase: fadI, fadA.
(9) Lauroyl-CoA => 2-trans-Dodecenoyl-CoA. Lauroyl-CoA + FAD <=> 2-trans-Dodecenoyl-CoA + FADH2 (R03857, EC 1.3.99.-). Catalysed by acyl-CoA dehydrogenase: fadE.
(10) 2-trans-Dodecenoyl-CoA <=> (S)-3-Hydroxydodecanoyl-CoA. (S)-3-Hydroxydodecanoyl-CoA <=> 2-trans-Dodecenoyl-CoA + H2O (R04170, EC 4.2.1.17). Catalysed by 3-hydroxyacyl-CoA dehydrogenase / enoyl-CoA hydratase / 3-hydroxybutyryl-CoA epimerase: fadJ; 3-hydroxyacyl-CoA dehydrogenase / enoyl-CoA hydratase / 3-hydroxybutyryl-CoA epimerase / enoyl-CoA isomerase: fadB.
(11) (S)-3-Hydroxydodecanoyl-CoA <=> 3-Oxododecanoyl-CoA. (S)-3-Hydroxydodecanoyl-CoA + NAD+ <=> 3-Oxododecanoyl-CoA + NADH + H+ (R04741, EC 1.1.1.35). Catalysed by 3-hydroxyacyl-CoA dehydrogenase / enoyl-CoA hydratase / 3-hydroxybutyryl-CoA epimerase: fadJ; 3-hydroxyacyl-CoA dehydrogenase / enoyl-CoA hydratase / 3-hydroxybutyryl-CoA epimerase / enoyl-CoA isomerase: fadB.
(12) 3-Oxododecanoyl-CoA <=> Decanoyl-CoA + Acetyl-CoA. Decanoyl-CoA + Acetyl-CoA <=> CoA + 3-Oxododecanoyl-CoA (R04742, EC 2.3.1.16). Catalysed by acetyl-CoA acyltransferase: fadI, fadA.
(13) Decanoyl-CoA => trans-Dec-2-enoyl-CoA. Decanoyl-CoA + FAD <=> trans-Dec-2-enoyl-CoA + FADH2 (R04754, EC 1.3.99.-). Catalysed by acyl-CoA dehydrogenase: fadE.
(14) trans-Dec-2-enoyl-CoA <=> (S)-Hydroxydecanoyl-CoA. (S)-Hydroxydecanoyl-CoA <=> trans-Dec-2-enoyl-CoA + H2O (R04744, EC 4.2.1.17). Catalysed by 3-hydroxyacyl-CoA dehydrogenase / enoyl-CoA hydratase / 3-hydroxybutyryl-CoA epimerase: fadJ; 3-hydroxyacyl-CoA dehydrogenase / enoyl-CoA hydratase / 3-hydroxybutyryl-CoA epimerase / enoyl-CoA isomerase: fadB.
(15) (S)-Hydroxydecanoyl-CoA <=> 3-Oxodecanoyl-CoA. Reaction R04743. No gene is listed for this step.
(16) 3-Oxodecanoyl-CoA <=> Octanoyl-CoA + Acetyl-CoA. Octanoyl-CoA + Acetyl-CoA <=> CoA + 3-Oxodecanoyl-CoA (R03778, EC 2.3.1.16). Catalysed by acetyl-CoA acyltransferase: fadI, fadA.
(17) Octanoyl-CoA => trans-Oct-2-enoyl-CoA. Octanoyl-CoA + FAD <=> trans-Oct-2-enoyl-CoA + FADH2 (R03777, EC 1.3.99.-). Catalysed by acyl-CoA dehydrogenase: fadE.
(18) trans-Oct-2-enoyl-CoA <=> (S)-3-Hydroxyoctanoyl-CoA. (S)-3-Hydroxyoctanoyl-CoA <=> trans-Oct-2-enoyl-CoA + H2O (R04746, EC 4.2.1.17). Catalysed by 3-hydroxyacyl-CoA dehydrogenase / enoyl-CoA hydratase / 3-hydroxybutyryl-CoA epimerase: fadJ; 3-hydroxyacyl-CoA dehydrogenase / enoyl-CoA hydratase / 3-hydroxybutyryl-CoA epimerase / enoyl-CoA isomerase: fadB.
(19) (S)-3-Hydroxyoctanoyl-CoA <=> 3-Oxooctanoyl-CoA. (S)-3-Hydroxyoctanoyl-CoA + NAD+ <=> 3-Oxooctanoyl-CoA + NADH + H+ (R04745, EC 1.1.1.35). Catalysed by 3-hydroxyacyl-CoA dehydrogenase / enoyl-CoA hydratase / 3-hydroxybutyryl-CoA epimerase: fadJ; 3-hydroxyacyl-CoA dehydrogenase / enoyl-CoA hydratase / 3-hydroxybutyryl-CoA epimerase / enoyl-CoA isomerase: fadB.
(20) 3-Oxooctanoyl-CoA <=> Hexanoyl-CoA + Acetyl-CoA. Hexanoyl-CoA + Acetyl-CoA <=> CoA + 3-Oxooctanoyl-CoA (R04747, EC 2.3.1.16). Catalysed by acetyl-CoA acyltransferase: fadI, fadA.
(21) Hexanoyl-CoA => trans-Hex-2-enoyl-CoA. Hexanoyl-CoA + FAD <=> trans-Hex-2-enoyl-CoA + FADH2 (R04751, EC 1.3.99.-). Catalysed by acyl-CoA dehydrogenase: fadE.
(22) trans-Hex-2-enoyl-CoA <=> (S)-Hydroxyhexanoyl-CoA. (S)-Hydroxyhexanoyl-CoA <=> trans-Hex-2-enoyl-CoA + H2O (R04749, EC 4.2.1.17). Catalysed by 3-hydroxyacyl-CoA dehydrogenase / enoyl-CoA hydratase / 3-hydroxybutyryl-CoA epimerase: fadJ; 3-hydroxyacyl-CoA dehydrogenase / enoyl-CoA hydratase / 3-hydroxybutyryl-CoA epimerase / enoyl-CoA isomerase: fadB.
(23) (S)-Hydroxyhexanoyl-CoA <=> 3-Oxohexanoyl-CoA. (S)-Hydroxyhexanoyl-CoA + NAD+ <=> 3-Oxohexanoyl-CoA + NADH + H+ (R04748, EC 1.1.1.35). Catalysed by 3-hydroxyacyl-CoA dehydrogenase / enoyl-CoA hydratase / 3-hydroxybutyryl-CoA epimerase: fadJ; 3-hydroxyacyl-CoA dehydrogenase / enoyl-CoA hydratase / 3-hydroxybutyryl-CoA epimerase / enoyl-CoA isomerase: fadB.
(24) 3-Oxohexanoyl-CoA <=> Butanoyl-CoA + Acetyl-CoA. Acetyl-CoA + Butanoyl-CoA <=> CoA + 3-Oxohexanoyl-CoA (R01177, EC 2.3.1.16, 2.3.1.9). Catalysed by acetyl-CoA C-acetyltransferase: TY21A_14805; acetyl-CoA acyltransferase: fadI, fadA.
(25) Butanoyl-CoA <=> Crotonoyl-CoA. Butanoyl-CoA + FAD <=> FADH2 + Crotonoyl-CoA (R01175, EC 1.3.99.-). Catalysed by acyl-CoA dehydrogenase: fadE.
(26) Crotonoyl-CoA <=> (S)-3-Hydroxybutanoyl-CoA. (S)-3-Hydroxybutanoyl-CoA <=> Crotonoyl-CoA + H2O (R03026, EC 4.2.1.17). Catalysed by 3-hydroxyacyl-CoA dehydrogenase / enoyl-CoA hydratase / 3-hydroxybutyryl-CoA epimerase: fadJ; 3-hydroxyacyl-CoA dehydrogenase / enoyl-CoA hydratase / 3-hydroxybutyryl-CoA epimerase / enoyl-CoA isomerase: fadB.
(27) (S)-3-Hydroxybutanoyl-CoA <=> Acetoacetyl-CoA. (S)-3-Hydroxybutanoyl-CoA + NAD+ <=> Acetoacetyl-CoA + NADH + H+ (R01975, EC 1.1.1.35). Catalysed by 3-hydroxyacyl-CoA dehydrogenase / enoyl-CoA hydratase / 3-hydroxybutyryl-CoA epimerase: fadJ; 3-hydroxyacyl-CoA dehydrogenase / enoyl-CoA hydratase / 3-hydroxybutyryl-CoA epimerase / enoyl-CoA isomerase: fadB.
(28) Acetoacetyl-CoA <=> Acetyl-CoA. 2 Acetyl-CoA <=> CoA + Acetoacetyl-CoA (R00238, EC 2.3.1.16, 2.3.1.9). Catalysed by acetyl-CoA C-acetyltransferase: TY21A_14805; acetyl-CoA acyltransferase: fadI, fadA.

Reaction sequence 3 (genes listed for only part of it):
(1) Acetyl-CoA => Malonyl-CoA. ATP + Acetyl-CoA + HCO3- <=> ADP + Orthophosphate + Malonyl-CoA (R00742, EC 6.4.1.2). Catalysed by acetyl-CoA carboxylase, biotin carboxylase subunit: TY21A_16715; acetyl-CoA carboxylase carboxyl transferase subunit alpha: TY21A_01195; acetyl-CoA carboxylase carboxyl transferase subunit beta: TY21A_02535; acetyl-CoA carboxylase biotin carboxyl carrier protein: TY21A_16710.
(2) Malonyl-CoA => Malonyl-[acyl-carrier protein]. Malonyl-CoA + Acyl-carrier protein <=> CoA + Malonyl-[acyl-carrier protein] (R01626, EC 2.3.1.39). Catalysed by [acyl-carrier-protein] S-malonyltransferase: TY21A_08775.
(3) From the substrate of step 1: Acetyl-CoA => Acetyl-[acyl-carrier protein]. Reaction R01624. No gene is listed for this step.
(4) Acetyl-[acyl-carrier protein] + Malonyl-[acyl-carrier protein] => Acetoacetyl-[acp]. Reaction R04355 (TY21A_02475, TY21A_08760), as in step 1 of reaction sequence 1.
Alternative to steps 3-4: Acetyl-CoA + Malonyl-[acyl-carrier protein] => Acetoacetyl-[acp]. Acetyl-CoA + Malonyl-[acyl-carrier protein] <=> Acetoacetyl-[acp] + CoA + CO2 (R10707, EC 2.3.1.180). Catalysed by 3-oxoacyl-[acyl-carrier-protein] synthase III: TY21A_08780.

Further reactions:
Hexadecanoic acid => Palmitoyl-CoA. ATP + Hexadecanoic acid + CoA <=> AMP + Palmitoyl-CoA + Diphosphate (R01280, EC 6.2.1.3). Catalysed by long-chain-fatty-acid---CoA ligase: TY21A_05400.
Hexadecanoyl-[acp] => 3-Oxostearoyl-[acp]. Hexadecanoyl-[acp] + Malonyl-[acyl-carrier protein] <=> 3-Oxostearoyl-[acp] + Acyl-carrier protein + CO2 (R07762, EC 2.3.1.179, 2.3.1.41). Catalysed by 3-oxoacyl-[acyl-carrier-protein] synthase I: TY21A_02475; 3-oxoacyl-[acyl-carrier-protein] synthase II: TY21A_08760.
3-Oxostearoyl-[acp] => (3R)-3-Hydroxyoctadecanoyl-[acyl-carrier protein]. 3-Oxostearoyl-[acp] + NADPH + H+ <=> (3R)-3-Hydroxyoctadecanoyl-[acyl-carrier protein] + NADP+ (R07763, EC 1.1.1.100). Catalysed by 3-oxoacyl-[acyl-carrier protein] reductase: fabG.
(3R)-3-Hydroxyoctadecanoyl-[acyl-carrier protein] => (2E)-Octadecenoyl-[acp]. (3R)-3-Hydroxyoctadecanoyl-[acyl-carrier protein] <=> (2E)-Octadecenoyl-[acp] + H2O (R07764, EC 2.3.1.-, 4.2.1.-). Catalysed by 3-hydroxyacyl-[acyl-carrier-protein] dehydratase: fabZ.
(2E)-Octadecenoyl-[acp] => Octadecanoyl-[acyl-carrier protein]. (2E)-Octadecenoyl-[acp] + NADH + H+ <=> Octadecanoyl-[acyl-carrier protein] + NAD+ (R07765, EC 1.3.1.9). Catalysed by enoyl-[acyl-carrier protein] reductase I: TY21A_08175.

The pathway described above: Fatty acid metabolism - Salmonella enterica subsp. enterica serovar Typhi Ty21a
KEGG pathway sent01212
Class: Pathway map

Modules complete in this genome:
beta-Oxidation, acyl-CoA synthesis (M00086)
Fatty acid biosynthesis, initiation (M00082)
Fatty acid biosynthesis, elongation (M00083)
beta-Oxidation (M00087)
